A KEGG organism pathway
Organism: Marilutibacter alkalisoli (Prokaryotes > Bacteria > other Gammaproteobacteria > Marilutibacter) (part 1 of 2)
Derived from the reference map by orthology, which does not show that the pathway is active here.

[Reaction sequence 1]
1) L-Glutamate => L-Glutamyl-tRNA(Glu). tRNA(Glu) + L-Glutamate + ATP <=> L-Glutamyl-tRNA(Glu) + Diphosphate + AMP (R05578, EC 6.1.1.17). Catalysed by glutamyl-tRNA synthetase: gltX (FKV23_05090).
2) L-Glutamyl-tRNA(Glu) => (S)-4-Amino-5-oxopentanoate. L-Glutamyl-tRNA(Glu) + NADPH + H+ <=> (S)-4-Amino-5-oxopentanoate + tRNA(Glu) + NADP+ (R04109, EC 1.2.1.70). Catalysed by glutamyl-tRNA reductase: FKV23_11955.
3) (S)-4-Amino-5-oxopentanoate => 5-Aminolevulinate. 5-Aminolevulinate <=> (S)-4-Amino-5-oxopentanoate (R02272, EC 5.4.3.8). Catalysed by glutamate-1-semialdehyde 2,1-aminomutase: hemL (FKV23_02710).
4) 5-Aminolevulinate => Porphobilinogen. 2 5-Aminolevulinate <=> Porphobilinogen + 2 H2O (R00036, EC 4.2.1.24). Catalysed by porphobilinogen synthase: hemB (FKV23_00755).
5) Porphobilinogen => Hydroxymethylbilane. 4 Porphobilinogen + H2O <=> Hydroxymethylbilane + 4 Ammonia (R00084, EC 2.5.1.61). Catalysed by hydroxymethylbilane synthase: hemC (FKV23_14860).
6) Hydroxymethylbilane => Uroporphyrinogen III. Hydroxymethylbilane <=> Uroporphyrinogen III + H2O (R03165, EC 4.2.1.75). Catalysed by uroporphyrinogen-III synthase: FKV23_15875.
7) Uroporphyrinogen III => Coproporphyrinogen III. Uroporphyrinogen III <=> Coproporphyrinogen III + 4 CO2 (R03197, EC 4.1.1.37). Catalysed by uroporphyrinogen decarboxylase: FKV23_03770.
8) Coproporphyrinogen III => Protoporphyrinogen IX. Coproporphyrinogen III + Oxygen <=> Protoporphyrinogen IX + 2 CO2 + 2 H2O (R03220, EC 1.3.3.3). Catalysed by coproporphyrinogen III oxidase: hemF (FKV23_15845). Alternatively: Coproporphyrinogen III + 2 S-Adenosyl-L-methionine <=> Protoporphyrinogen IX + 2 CO2 + 2 L-Methionine + 2 5'-Deoxyadenosine (R06895, EC 1.3.98.3). Catalysed by oxygen-independent coproporphyrinogen III oxidase: hemN (FKV23_05645), FKV23_15360.
9) Protoporphyrinogen IX => Protoporphyrin. Protoporphyrinogen IX + 3 Acceptor <=> Protoporphyrin + 3 Reduced acceptor (R12605, EC 1.3.99.-). Catalysed by protoporphyrinogen IX oxidase: FKV23_05370, FKV23_14275.
10) Protoporphyrin => Heme. Protoporphyrin + Fe2+ <=> Heme + 2 H+ (R00310, EC 4.98.1.1). Catalysed by protoporphyrin/coproporphyrin ferrochelatase: FKV23_16535.

[Reaction sequence 2]
1) Cob(II)yrinate a,c diamide => Adenosyl cobyrinate a,c diamide. 2 ATP + 2 Cob(II)yrinate a,c diamide + [Reduced NADPH---hemoprotein reductase] <=> 2 Triphosphate + 2 Adenosyl cobyrinate a,c diamide + [Oxidized NADPH---hemoprotein reductase] (R12184, EC 2.5.1.17). Catalysed by cob(I)alamin adenosyltransferase: FKV23_12335; cob(I)alamin adenosyltransferase: cobO (FKV23_13120).
2) Adenosyl cobyrinate a,c diamide => Adenosyl cobyrinate hexaamide. Adenosyl cobyrinate a,c diamide + 4 L-Glutamine + 4 ATP + 4 H2O <=> Adenosyl cobyrinate hexaamide + 4 L-Glutamate + 4 Orthophosphate + 4 ADP (R05225, EC 6.3.5.10). Catalysed by adenosylcobyric acid synthase: FKV23_13100.
3) Adenosyl cobyrinate hexaamide => Adenosyl cobinamide. ATP + Adenosyl cobyrinate hexaamide + (R)-1-Aminopropan-2-ol <=> ADP + Orthophosphate + Adenosyl cobinamide (R07302, EC 6.3.1.10). Catalysed by cobalamin biosynthesis protein CobC: FKV23_13105; adenosylcobinamide-phosphate synthase: FKV23_13110.
4) Adenosyl cobinamide => Adenosyl cobinamide phosphate. Adenosyl cobinamide + ATP <=> Adenosyl cobinamide phosphate + ADP (R05221, EC 2.7.1.156). Catalysed by adenosylcobinamide kinase / adenosylcobinamide-phosphate guanylyltransferase: cobU (FKV23_13095). Alternatively: Adenosyl cobinamide + GTP <=> Adenosyl cobinamide phosphate + GDP (R06558, EC 2.7.1.156). Catalysed by adenosylcobinamide kinase / adenosylcobinamide-phosphate guanylyltransferase: cobU.
* Alternative to steps 3-4: Adenosyl cobyrinate hexaamide => Adenosyl cobinamide phosphate. Adenosyl cobyrinate hexaamide + D-1-Aminopropan-2-ol O-phosphate + ATP <=> Adenosyl cobinamide phosphate + ADP + Orthophosphate (R06529, EC 6.3.1.10). Catalysed by cobalamin biosynthesis protein CobC: FKV23_13105; adenosylcobinamide-phosphate synthase: FKV23_13110.
5) Adenosyl cobinamide phosphate => Adenosine-GDP-cobinamide. Adenosyl cobinamide phosphate + GTP <=> Adenosine-GDP-cobinamide + Diphosphate (R05222, EC 2.7.7.62). Catalysed by adenosylcobinamide kinase / adenosylcobinamide-phosphate guanylyltransferase: cobU.
6) New starting compound: Dimethylbenzimidazole => N1-(5-Phospho-alpha-D-ribosyl)-5,6-dimethylbenzimidazole. Nicotinate D-ribonucleotide + Dimethylbenzimidazole <=> Nicotinate + N1-(5-Phospho-alpha-D-ribosyl)-5,6-dimethylbenzimidazole + H+ (R04148, EC 2.4.2.21). Catalysed by nicotinate-nucleotide--dimethylbenzimidazole phosphoribosyltransferase: cobT (FKV23_13090).
7) N1-(5-Phospho-alpha-D-ribosyl)-5,6-dimethylbenzimidazole => alpha-Ribazole. N1-(5-Phospho-alpha-D-ribosyl)-5,6-dimethylbenzimidazole + H2O <=> alpha-Ribazole + Orthophosphate (R04594, EC 3.1.3.73). Catalysed by alpha-ribazole phosphatase: FKV23_13085.
8) Adenosine-GDP-cobinamide + alpha-Ribazole => Cobamide coenzyme. Cobamide coenzyme + GMP <=> Adenosine-GDP-cobinamide + alpha-Ribazole (R05223, EC 2.7.8.26). Catalysed by adenosylcobinamide-GDP ribazoletransferase: FKV23_13080.

[Reaction sequence 3]
1) Malonyl-[acyl-carrier protein] => Malonyl-[acp] methyl ester. S-Adenosyl-L-methionine + Malonyl-[acyl-carrier protein] <=> S-Adenosyl-L-homocysteine + Malonyl-[acp] methyl ester (R09543, EC 2.1.1.197). Catalysed by malonyl-CoA O-methyltransferase: bioC (FKV23_16390).
2) Malonyl-[acp] methyl ester => 3-Ketoglutaryl-[acp] methyl ester. Malonyl-[acp] methyl ester + Malonyl-[acyl-carrier protein] <=> 3-Ketoglutaryl-[acp] methyl ester + CO2 + Acyl-carrier protein (R10115, EC 2.3.1.179, 2.3.1.41). Catalysed by 3-oxoacyl-[acyl-carrier-protein] synthase I: FKV23_15775; 3-oxoacyl-[acyl-carrier-protein] synthase II: fabF (FKV23_10790).
3) 3-Ketoglutaryl-[acp] methyl ester => 3-Hydroxyglutaryl-[acp] methyl ester. 3-Ketoglutaryl-[acp] methyl ester + NADPH + H+ <=> 3-Hydroxyglutaryl-[acp] methyl ester + NADP+ (R10116, EC 1.1.1.100). Catalysed by 3-oxoacyl-[acyl-carrier protein] reductase: FKV23_07550, fabG (FKV23_10800), fabG (FKV23_15840).
4) 3-Hydroxyglutaryl-[acp] methyl ester => Enoylglutaryl-[acp] methyl ester. 3-Hydroxyglutaryl-[acp] methyl ester <=> Enoylglutaryl-[acp] methyl ester + H2O (R10117, EC 4.2.1.59). Catalysed by 3-hydroxyacyl-[acyl-carrier-protein] dehydratase: FKV23_00785, fabZ (FKV23_11530).
5) Enoylglutaryl-[acp] methyl ester => Glutaryl-[acp] methyl ester. Enoylglutaryl-[acp] methyl ester + NADPH + H+ <=> Glutaryl-[acp] methyl ester + NADP+ (R10118, EC 1.3.1.10). Catalysed by enoyl-[acyl-carrier protein] reductase I: FKV23_10990.
6) Glutaryl-[acp] methyl ester => 3-Ketopimeloyl-[acp] methyl ester. Glutaryl-[acp] methyl ester + Malonyl-[acyl-carrier protein] <=> 3-Ketopimeloyl-[acp] methyl ester + CO2 + Acyl-carrier protein (R10119, EC 2.3.1.179, 2.3.1.41). Catalysed by 3-oxoacyl-[acyl-carrier-protein] synthase I: FKV23_15775; 3-oxoacyl-[acyl-carrier-protein] synthase II: fabF.
7) 3-Ketopimeloyl-[acp] methyl ester => 3-Hydroxypimeloyl-[acp] methyl ester. 3-Ketopimeloyl-[acp] methyl ester + NADPH + H+ <=> 3-Hydroxypimeloyl-[acp] methyl ester + NADP+ (R10120, EC 1.1.1.100). Catalysed by 3-oxoacyl-[acyl-carrier protein] reductase: FKV23_07550, fabG.
8) 3-Hydroxypimeloyl-[acp] methyl ester => Enoylpimeloyl-[acp] methyl ester. 3-Hydroxypimeloyl-[acp] methyl ester <=> Enoylpimeloyl-[acp] methyl ester + H2O (R10121, EC 4.2.1.59). Catalysed by 3-hydroxyacyl-[acyl-carrier-protein] dehydratase: FKV23_00785, fabZ.
9) Enoylpimeloyl-[acp] methyl ester => Pimeloyl-[acyl-carrier protein] methyl ester. Enoylpimeloyl-[acp] methyl ester + NADPH + H+ <=> Pimeloyl-[acyl-carrier protein] methyl ester + NADP+ (R10122, EC 1.3.1.10). Catalysed by enoyl-[acyl-carrier protein] reductase I: FKV23_10990.
10) Pimeloyl-[acyl-carrier protein] methyl ester => Pimeloyl-[acyl-carrier protein]. Pimeloyl-[acyl-carrier protein] methyl ester + H2O <=> Pimeloyl-[acyl-carrier protein] + Methanol (R09725, EC 3.1.1.85). Catalysed by pimeloyl-[acyl-carrier protein] methyl ester esterase: bioH (FKV23_16385).

[Reaction sequence 4]
1) GTP => 2,5-Diamino-6-(5-phospho-D-ribosylamino)pyrimidin-4(3H)-one. GTP + 4 H2O <=> Formate + 2,5-Diamino-6-(5-phospho-D-ribosylamino)pyrimidin-4(3H)-one + 2 Orthophosphate (R00425, EC 3.5.4.25). Catalysed by 3,4-dihydroxy 2-butanone 4-phosphate synthase / GTP cyclohydrolase II: ribB (FKV23_13430).
2) 2,5-Diamino-6-(5-phospho-D-ribosylamino)pyrimidin-4(3H)-one => 5-Amino-6-(5'-phosphoribosylamino)uracil. 2,5-Diamino-6-(5-phospho-D-ribosylamino)pyrimidin-4(3H)-one + H2O <=> 5-Amino-6-(5'-phosphoribosylamino)uracil + Ammonia (R03459, EC 3.5.4.26). Catalysed by diaminohydroxyphosphoribosylaminopyrimidine deaminase / 5-amino-6-(5-phosphoribosylamino)uracil reductase: ribD (FKV23_13445).
3) 5-Amino-6-(5'-phosphoribosylamino)uracil => 5-Amino-6-(5'-phospho-D-ribitylamino)uracil. 5-Amino-6-(5'-phospho-D-ribitylamino)uracil + NADP+ <=> 5-Amino-6-(5'-phosphoribosylamino)uracil + NADPH + H+ (R03458, EC 1.1.1.193). Catalysed by diaminohydroxyphosphoribosylaminopyrimidine deaminase / 5-amino-6-(5-phosphoribosylamino)uracil reductase: ribD.
4) 5-Amino-6-(5'-phospho-D-ribitylamino)uracil => 5-Amino-6-(1-D-ribitylamino)uracil. 5-Amino-6-(5'-phospho-D-ribitylamino)uracil + H2O <=> 5-Amino-6-(1-D-ribitylamino)uracil + Orthophosphate (R07280, EC 3.1.3.104). Catalysed by FMN hydrolase / 5-amino-6-(5-phospho-D-ribitylamino)uracil phosphatase: FKV23_14540.
5) New starting compound: D-Ribulose 5-phosphate => L-3,4-Dihydroxybutan-2-one 4-phosphate. D-Ribulose 5-phosphate <=> L-3,4-Dihydroxybutan-2-one 4-phosphate + Formate (R07281, EC 4.1.99.12). Catalysed by 3,4-dihydroxy 2-butanone 4-phosphate synthase / GTP cyclohydrolase II: ribB.
6) 5-Amino-6-(1-D-ribitylamino)uracil + L-3,4-Dihydroxybutan-2-one 4-phosphate => 6,7-Dimethyl-8-(D-ribityl)lumazine. 5-Amino-6-(1-D-ribitylamino)uracil + L-3,4-Dihydroxybutan-2-one 4-phosphate <=> 6,7-Dimethyl-8-(D-ribityl)lumazine + 2 H2O + Orthophosphate (R04457, EC 2.5.1.78). Catalysed by 6,7-dimethyl-8-ribityllumazine synthase: FKV23_13425.
7) 6,7-Dimethyl-8-(D-ribityl)lumazine => Riboflavin. 2 6,7-Dimethyl-8-(D-ribityl)lumazine <=> Riboflavin + 5-Amino-6-(1-D-ribitylamino)uracil (R00066, EC 2.5.1.9). Catalysed by riboflavin synthase: FKV23_13435.
8) Riboflavin => FMN. ATP + Riboflavin <=> ADP + FMN (R00549, EC 2.7.1.26). Catalysed by riboflavin kinase / FMN adenylyltransferase: FKV23_11220.
9) FMN => FAD. ATP + FMN <=> Diphosphate + FAD (R00161, EC 2.7.7.2). Catalysed by riboflavin kinase / FMN adenylyltransferase: FKV23_11220.

[Reaction sequence 5]
1) L-Glutamyl-tRNA(Glu) => (S)-4-Amino-5-oxopentanoate. Reaction R04109 (FKV23_11955), as in step 2 of reaction sequence 1.
2) (S)-4-Amino-5-oxopentanoate => 5-Aminolevulinate. Reaction R02272 (hemL), as in step 3 of reaction sequence 1.
3) 5-Aminolevulinate => Porphobilinogen. Reaction R00036 (hemB), as in step 4 of reaction sequence 1.
4) Porphobilinogen => Hydroxymethylbilane. Reaction R00084 (hemC), as in step 5 of reaction sequence 1.
5) Hydroxymethylbilane => Uroporphyrinogen III. Reaction R03165 (FKV23_15875), as in step 6 of reaction sequence 1.
6) Uroporphyrinogen III => Precorrin 2. 2 S-Adenosyl-L-methionine + Uroporphyrinogen III <=> 2 S-Adenosyl-L-homocysteine + Precorrin 2 (R03194, EC 2.1.1.107). Catalysed by uroporphyrin-III C-methyltransferase / precorrin-2 dehydrogenase / sirohydrochlorin ferrochelatase: cobA (FKV23_04015); uroporphyrin-III C-methyltransferase: cobA (FKV23_03225); uroporphyrin-III C-methyltransferase: FKV23_15880.
7) Precorrin 2 => Sirohydrochlorin. Precorrin 2 + NAD+ <=> Sirohydrochlorin + NADH + H+ (R03947, EC 1.3.1.76). Catalysed by uroporphyrin-III C-methyltransferase / precorrin-2 dehydrogenase / sirohydrochlorin ferrochelatase: cobA; precorrin-2 dehydrogenase: FKV23_03265.
8) Sirohydrochlorin => Siroheme. Siroheme + 2 H+ <=> Fe2+ + Sirohydrochlorin (R02864, EC 4.99.1.4). Catalysed by uroporphyrin-III C-methyltransferase / precorrin-2 dehydrogenase / sirohydrochlorin ferrochelatase: cobA.

[Reaction sequence 6 (genes listed for only part of it)]
1) GTP => Formamidopyrimidine nucleoside triphosphate. GTP + H2O <=> Formamidopyrimidine nucleoside triphosphate (R00428, EC 3.5.4.16). Catalysed by GTP cyclohydrolase IA: folE (FKV23_00575); GTP cyclohydrolase IB: FKV23_10225.
2) Formamidopyrimidine nucleoside triphosphate => 2,5-Diaminopyrimidine nucleoside triphosphate. Formamidopyrimidine nucleoside triphosphate + H2O <=> 2,5-Diaminopyrimidine nucleoside triphosphate + Formate (R05046, EC 3.5.4.16). Catalysed by GTP cyclohydrolase IA: folE; GTP cyclohydrolase IB: FKV23_10225.
3) 2,5-Diaminopyrimidine nucleoside triphosphate <=> 2,5-Diamino-6-(5'-triphosphoryl-3',4'-trihydroxy-2'-oxopentyl)-amino-4-oxopyrimidine (R05048, EC 3.5.4.16). Catalysed by GTP cyclohydrolase IA: folE; GTP cyclohydrolase IB: FKV23_10225.
4) 2,5-Diamino-6-(5'-triphosphoryl-3',4'-trihydroxy-2'-oxopentyl)-amino-4-oxopyrimidine => 7,8-Dihydroneopterin 3'-triphosphate. 7,8-Dihydroneopterin 3'-triphosphate + H2O <=> 2,5-Diamino-6-(5'-triphosphoryl-3',4'-trihydroxy-2'-oxopentyl)-amino-4-oxopyrimidine (R04639, EC 3.5.4.16). Catalysed by GTP cyclohydrolase IA: folE; GTP cyclohydrolase IB: FKV23_10225.
5) 7,8-Dihydroneopterin 3'-triphosphate => Dihydroneopterin phosphate. Reaction R04638. No gene is listed for this step.
6) Dihydroneopterin phosphate => 7,8-Dihydroneopterin. Reaction R04621. No gene is listed for this step.
* Alternative to steps 5-6: 7,8-Dihydroneopterin 3'-triphosphate => 7,8-Dihydroneopterin. 7,8-Dihydroneopterin 3'-triphosphate + 3 H2O <=> 7,8-Dihydroneopterin + 3 Orthophosphate (R04620, EC 3.1.3.1). Catalysed by alkaline phosphatase: FKV23_05375.
7) 7,8-Dihydroneopterin => 6-(Hydroxymethyl)-7,8-dihydropterin. 7,8-Dihydroneopterin <=> Glycolaldehyde + 6-(Hydroxymethyl)-7,8-dihydropterin (R03504, EC 4.1.2.25). Catalysed by 7,8-dihydroneopterin aldolase/epimerase/oxygenase: folB (FKV23_01200).
8) 6-(Hydroxymethyl)-7,8-dihydropterin => 6-Hydroxymethyl-7,8-dihydropterin diphosphate. ATP + 6-(Hydroxymethyl)-7,8-dihydropterin <=> AMP + 6-Hydroxymethyl-7,8-dihydropterin diphosphate (R03503, EC 2.7.6.3). Catalysed by 2-amino-4-hydroxy-6-hydroxymethyldihydropteridine diphosphokinase: folK (FKV23_01210), folK (FKV23_06445).
9) From the product of step 7: 6-(Hydroxymethyl)-7,8-dihydropterin => Dihydropteroate. 6-(Hydroxymethyl)-7,8-dihydropterin + 4-Aminobenzoate <=> Dihydropteroate + H2O (R03066, EC 2.5.1.15). Catalysed by dihydropteroate synthase: folP (FKV23_05540).
10) From the product of step 8: 6-Hydroxymethyl-7,8-dihydropterin diphosphate => Dihydropteroate. 6-Hydroxymethyl-7,8-dihydropterin diphosphate + 4-Aminobenzoate <=> Diphosphate + Dihydropteroate (R03067, EC 2.5.1.15). Catalysed by dihydropteroate synthase: folP.
11) Dihydropteroate => Dihydrofolate. ATP + Dihydropteroate + L-Glutamate <=> ADP + Orthophosphate + Dihydrofolate (R02237, EC 6.3.2.12, 6.3.2.17). Catalysed by dihydrofolate synthase / folylpolyglutamate synthase: folC (FKV23_05040).
12) Dihydrofolate <=> Tetrahydrofolate. Tetrahydrofolate + NAD+ <=> Dihydrofolate + NADH + H+ (R00936, EC 1.5.1.3). Catalysed by dihydrofolate reductase: FKV23_12380. Alternatively: Tetrahydrofolate + NADP+ <=> Dihydrofolate + NADPH + H+ (R00939, EC 1.5.1.3). Catalysed by dihydrofolate reductase: FKV23_12380.

[Reaction sequence 7]
1) UMP <=> UDP. ATP + UMP <=> ADP + UDP (R00158, EC 2.7.4.22). Catalysed by uridylate kinase: FKV23_11485.
2) UDP <=> UTP. ATP + UDP <=> ADP + UTP (R00156, EC 2.7.4.6). Catalysed by nucleoside-diphosphate kinase: FKV23_08230.
3) UTP => CTP. ATP + UTP + Ammonia <=> ADP + Orthophosphate + CTP (R00571, EC 6.3.4.2). Catalysed by CTP synthase: FKV23_05460. Alternatively: ATP + UTP + L-Glutamine + H2O <=> ADP + Orthophosphate + CTP + L-Glutamate (R00573, EC 6.3.4.2). Catalysed by CTP synthase: FKV23_05460.
4) CTP <=> CDP. ATP + CDP <=> ADP + CTP (R00570, EC 2.7.4.6). Catalysed by nucleoside-diphosphate kinase: FKV23_08230.

[Reaction sequence 8]
1) Pimeloyl-[acyl-carrier protein] => 8-Amino-7-oxononanoate. Pimeloyl-[acyl-carrier protein] + L-Alanine <=> 8-Amino-7-oxononanoate + Acyl-carrier protein + CO2 (R10124, EC 2.3.1.47). Catalysed by 8-amino-7-oxononanoate synthase: bioF (FKV23_16380).
2) New starting compound: Pimeloyl-CoA => 8-Amino-7-oxononanoate. Pimeloyl-CoA + L-Alanine <=> 8-Amino-7-oxononanoate + CoA + CO2 (R03210, EC 2.3.1.47). Catalysed by 8-amino-7-oxononanoate synthase: bioF.
3) 8-Amino-7-oxononanoate => 7,8-Diaminononanoate. S-Adenosyl-L-methionine + 8-Amino-7-oxononanoate <=> S-Adenosyl-4-methylthio-2-oxobutanoate + 7,8-Diaminononanoate (R03231, EC 2.6.1.62). Catalysed by adenosylmethionine---8-amino-7-oxononanoate aminotransferase: FKV23_12460.
4) 7,8-Diaminononanoate => Dethiobiotin. ATP + 7,8-Diaminononanoate + CO2 <=> ADP + Orthophosphate + Dethiobiotin (R03182, EC 6.3.3.3). Catalysed by dethiobiotin synthetase: bioD (FKV23_02175).
5) Dethiobiotin => Biotin. Dethiobiotin + Sulfur donor + 2 S-Adenosyl-L-methionine + 2 e- + 2 H+ <=> Biotin + 2 L-Methionine + 2 5'-Deoxyadenosine (R01078, EC 2.8.1.6). Catalysed by biotin synthase: bioB (FKV23_16375).

[Reaction sequence 9]
1) GTP => (8S)-3',8-Cyclo-7,8-dihydroguanosine 5'-triphosphate. GTP + S-Adenosyl-L-methionine + Reduced acceptor <=> (8S)-3',8-Cyclo-7,8-dihydroguanosine 5'-triphosphate + 5'-Deoxyadenosine + L-Methionine + Acceptor (R09394, EC 4.1.99.22). Catalysed by GTP 3',8-cyclase: moaA (FKV23_10920).
2) (8S)-3',8-Cyclo-7,8-dihydroguanosine 5'-triphosphate => Precursor Z. (8S)-3',8-Cyclo-7,8-dihydroguanosine 5'-triphosphate + H2O <=> Precursor Z + Diphosphate (R11372, EC 4.6.1.17). Catalysed by cyclic pyranopterin monophosphate synthase: moaC (FKV23_10915).
3) Precursor Z => Molybdopterin. Precursor Z + 2 Thiocarboxy-[sulfur-carrier protein] <=> Molybdopterin + 2 Sulfur-carrier protein (R09395, EC 2.8.1.12). Catalysed by molybdopterin synthase catalytic subunit: FKV23_10905.
4) Molybdopterin => Adenylated molybdopterin. ATP + Molybdopterin <=> Diphosphate + Adenylated molybdopterin (R09726, EC 2.7.7.75). Catalysed by molybdopterin adenylyltransferase: moaB (FKV23_11995).
5) Adenylated molybdopterin => Molybdoenzyme molybdenum cofactor. Adenylated molybdopterin + Molybdate <=> Molybdoenzyme molybdenum cofactor + AMP + H2O (R09735, EC 2.10.1.1). Catalysed by molybdopterin molybdotransferase: FKV23_08190.

[Reaction sequence 10]
1) IMP => N6-(1,2-Dicarboxyethyl)-AMP. GTP + IMP + L-Aspartate <=> GDP + Orthophosphate + N6-(1,2-Dicarboxyethyl)-AMP (R01135, EC 6.3.4.4). Catalysed by adenylosuccinate synthase: FKV23_05585.
2) N6-(1,2-Dicarboxyethyl)-AMP => AMP. N6-(1,2-Dicarboxyethyl)-AMP <=> Fumarate + AMP (R01083, EC 4.3.2.2). Catalysed by adenylosuccinate lyase: purB (FKV23_07395).
3) AMP => ADP. ATP + AMP <=> 2 ADP (R00127, EC 2.7.4.3). Catalysed by adenylate kinase: FKV23_02665.
4) ADP => ATP. ATP + NDP <=> ADP + Nucleoside triphosphate (R00331, EC 2.7.4.6). Catalysed by nucleoside-diphosphate kinase: FKV23_08230.

[Reaction sequence 11]
1) Octanoyl-[acp] => [Lipoyl-carrier protein E2]-N6-octanoyl-L-lysine. Octanoyl-[acp] + Lipoyl-carrier protein E2 <=> [Lipoyl-carrier protein E2]-N6-octanoyl-L-lysine + Acyl-carrier protein (R12427, EC 2.3.1.181). Catalysed by lipoyl(octanoyl) transferase: lipB (FKV23_14640).
2) [Lipoyl-carrier protein E2]-N6-octanoyl-L-lysine => Enzyme N6-(dihydrolipoyl)lysine. [Lipoyl-carrier protein E2]-N6-octanoyl-L-lysine + [Fe-S] cluster scaffold protein carrying a [4Fe-4S]2+ cluster + 2 S-Adenosyl-L-methionine + 2 Reduced [2Fe-2S] ferredoxin + 8 H+ <=> Enzyme N6-(dihydrolipoyl)lysine + [Fe-S] cluster scaffold protein + 2 Hydrogen sulfide + 4 Fe2+ + 2 L-Methionine + 2 5'-Deoxyadenosine + 2 Oxidized [2Fe-2S] ferredoxin (R12423, EC 2.8.1.8). Catalysed by lipoyl synthase: lipA (FKV23_14635).
3) From the substrate of step 1: Octanoyl-[acp] => [Glycine cleavage system H]-N6-octanoyl-L-lysine. Octanoyl-[acp] + Glycine cleavage system H <=> [Glycine cleavage system H]-N6-octanoyl-L-lysine + Acyl-carrier protein (R12428, EC 2.3.1.181). Catalysed by lipoyl(octanoyl) transferase: lipB.

The pathway described above: Biosynthesis of cofactors - Marilutibacter alkalisoli
KEGG pathway lyj01240
Class: Pathway map
